A KEGG organism pathway
Organism: Eikenella corrodens (Prokaryotes > Bacteria > Betaproteobacteria > Eikenella) (part 2 of 5)
Projected from a reference pathway through KEGG orthologs, so not all of it need apply to this organism.

Reaction sequence 9:
(7) 2-Methoxy-6-all-trans-polyprenyl-1,4-benzoquinol <=> 5-Methoxy-2-methyl-3-(all-trans-polyprenyl)benzene-1,4-diol. S-Adenosyl-L-methionine + 2-Methoxy-6-all-trans-polyprenyl-1,4-benzoquinol <=> S-Adenosyl-L-homocysteine + 5-Methoxy-2-methyl-3-(all-trans-polyprenyl)benzene-1,4-diol (R09737, EC 2.1.1.201). Catalysed by demethylmenaquinone methyltransferase / 2-methoxy-6-polyprenyl-1,4-benzoquinol methylase: ubiE_1 (SAMEA4412678_0114).
(8) 5-Methoxy-2-methyl-3-(all-trans-polyprenyl)benzene-1,4-diol <=> 3-Demethylubiquinol. 5-Methoxy-2-methyl-3-(all-trans-polyprenyl)benzene-1,4-diol + Prephenate + Acceptor <=> 3-Demethylubiquinol + Phenylpyruvate + CO2 + Reduced acceptor (R13441, EC 1.97.1.15). Catalysed by 2-(all-trans-polyprenyl)phenol 6-hydroxylase (prephenate) UbiU: yhbU_2; 2-(all-trans-polyprenyl)phenol 6-hydroxylase (prephenate) UbiV: SAMEA4412678_1872.
(9) 3-Demethylubiquinol <=> Ubiquinol. S-Adenosyl-L-methionine + 3-Demethylubiquinol <=> S-Adenosyl-L-homocysteine + Ubiquinol (R12657, EC 2.1.1.64). Catalysed by 2-polyprenyl-6-hydroxyphenyl methylase / 3-demethylubiquinone-9 3-methyltransferase: ubiG.

Reaction sequence 10:
(1) Phosphoenolpyruvate + D-Erythrose 4-phosphate <=> 2-Dehydro-3-deoxy-D-arabino-heptonate 7-phosphate. Phosphoenolpyruvate + D-Erythrose 4-phosphate + H2O <=> 2-Dehydro-3-deoxy-D-arabino-heptonate 7-phosphate + Orthophosphate (R01826, EC 2.5.1.54). Catalysed by 3-deoxy-7-phosphoheptulonate synthase: aroG (SAMEA4412678_2021).
(2) 2-Dehydro-3-deoxy-D-arabino-heptonate 7-phosphate <=> 3-Dehydroquinate. 2-Dehydro-3-deoxy-D-arabino-heptonate 7-phosphate <=> 3-Dehydroquinate + Orthophosphate (R03083, EC 4.2.3.4). Catalysed by 3-dehydroquinate synthase: aroB (SAMEA4412678_0246).
(3) 3-Dehydroquinate <=> 3-Dehydroshikimate. 3-Dehydroquinate <=> 3-Dehydroshikimate + H2O (R03084, EC 4.2.1.10). Catalysed by 3-dehydroquinate dehydratase II: aroQ (SAMEA4412678_1042).
(4) 3-Dehydroshikimate <=> Shikimate. Shikimate + NADP+ <=> 3-Dehydroshikimate + NADPH + H+ (R02413, EC 1.1.1.25). Catalysed by shikimate dehydrogenase: aroE (SAMEA4412678_0231).
(5) Shikimate <=> Shikimate 3-phosphate. ATP + Shikimate <=> ADP + Shikimate 3-phosphate (R02412, EC 2.7.1.71). Catalysed by shikimate kinase: aroK (SAMEA4412678_0247).
(6) Shikimate 3-phosphate <=> 5-O-(1-Carboxyvinyl)-3-phosphoshikimate. Phosphoenolpyruvate + Shikimate 3-phosphate <=> Orthophosphate + 5-O-(1-Carboxyvinyl)-3-phosphoshikimate (R03460, EC 2.5.1.19). Catalysed by 3-phosphoshikimate 1-carboxyvinyltransferase: aroA (SAMEA4412678_1392).
(7) 5-O-(1-Carboxyvinyl)-3-phosphoshikimate <=> Chorismate. 5-O-(1-Carboxyvinyl)-3-phosphoshikimate <=> Chorismate + Orthophosphate (R01714, EC 4.2.3.5). Catalysed by chorismate synthase: aroC (SAMEA4412678_0212).

Reaction sequence 11:
(1) D-Fructose 6-phosphate <=> D-Glucosamine 6-phosphate. L-Glutamine + D-Fructose 6-phosphate <=> L-Glutamate + D-Glucosamine 6-phosphate (R00768, EC 2.6.1.16). Catalysed by glutamine---fructose-6-phosphate transaminase (isomerizing): glmS (SAMEA4412678_1729).
(2) D-Glucosamine 6-phosphate <=> alpha-D-Glucosamine 1-phosphate. alpha-D-Glucosamine 1-phosphate <=> D-Glucosamine 6-phosphate (R02060, EC 5.4.2.10). Catalysed by phosphoglucosamine mutase: glmM (SAMEA4412678_1544).
(3) alpha-D-Glucosamine 1-phosphate <=> N-Acetyl-alpha-D-glucosamine 1-phosphate. Acetyl-CoA + alpha-D-Glucosamine 1-phosphate <=> CoA + N-Acetyl-alpha-D-glucosamine 1-phosphate (R05332, EC 2.3.1.157). Catalysed by bifunctional UDP-N-acetylglucosamine pyrophosphorylase / glucosamine-1-phosphate N-acetyltransferase: glmU (SAMEA4412678_1485).
(4) N-Acetyl-alpha-D-glucosamine 1-phosphate <=> UDP-N-acetyl-alpha-D-glucosamine. UTP + N-Acetyl-alpha-D-glucosamine 1-phosphate <=> Diphosphate + UDP-N-acetyl-alpha-D-glucosamine (R00416, EC 2.7.7.23). Catalysed by bifunctional UDP-N-acetylglucosamine pyrophosphorylase / glucosamine-1-phosphate N-acetyltransferase: glmU.
(5) UDP-N-acetyl-alpha-D-glucosamine <=> UDP-N-acetyl-3-(1-carboxyvinyl)-D-glucosamine. Phosphoenolpyruvate + UDP-N-acetyl-alpha-D-glucosamine <=> UDP-N-acetyl-3-(1-carboxyvinyl)-D-glucosamine + Orthophosphate (R00660, EC 2.5.1.7). Catalysed by UDP-N-acetylglucosamine 1-carboxyvinyltransferase: murA (SAMEA4412678_0195).
(6) UDP-N-acetyl-3-(1-carboxyvinyl)-D-glucosamine <=> UDP-N-acetylmuramate. UDP-N-acetylmuramate + NAD+ <=> UDP-N-acetyl-3-(1-carboxyvinyl)-D-glucosamine + NADH + H+ (R03191, EC 1.3.1.98). Catalysed by UDP-N-acetylmuramate dehydrogenase: murB (SAMEA4412678_1274). Alternatively: UDP-N-acetylmuramate + NADP+ <=> UDP-N-acetyl-3-(1-carboxyvinyl)-D-glucosamine + NADPH + H+ (R03192, EC 1.3.1.98). Catalysed by UDP-N-acetylmuramate dehydrogenase: murB.

Reaction sequence 12:
(1) Chorismate <=> Anthranilate. Chorismate + Ammonia <=> Anthranilate + Pyruvate + H2O (R00985, EC 4.1.3.27). Catalysed by anthranilate synthase component I: trpE (SAMEA4412678_1436); anthranilate synthase component II: trpG (SAMEA4412678_0368). Alternatively: Chorismate + L-Glutamine <=> Anthranilate + Pyruvate + L-Glutamate (R00986, EC 4.1.3.27). Catalysed by anthranilate synthase component I: trpE; anthranilate synthase component II: trpG.
(2) Anthranilate <=> N-(5-Phospho-D-ribosyl)anthranilate. N-(5-Phospho-D-ribosyl)anthranilate + Diphosphate <=> Anthranilate + 5-Phospho-alpha-D-ribose 1-diphosphate (R01073, EC 2.4.2.18). Catalysed by anthranilate phosphoribosyltransferase: trpD (SAMEA4412678_0371).
(3) N-(5-Phospho-D-ribosyl)anthranilate <=> 1-(2-Carboxyphenylamino)-1-deoxy-D-ribulose 5-phosphate (R03509, EC 5.3.1.24). Catalysed by phosphoribosylanthranilate isomerase: trpF (SAMEA4412678_1541).
(4) 1-(2-Carboxyphenylamino)-1-deoxy-D-ribulose 5-phosphate <=> Indoleglycerol phosphate. 1-(2-Carboxyphenylamino)-1-deoxy-D-ribulose 5-phosphate <=> Indoleglycerol phosphate + CO2 + H2O (R03508, EC 4.1.1.48). Catalysed by indole-3-glycerol phosphate synthase: trpC (SAMEA4412678_0572).
(5) Indoleglycerol phosphate <=> L-Tryptophan. L-Serine + Indoleglycerol phosphate <=> L-Tryptophan + D-Glyceraldehyde 3-phosphate + H2O (R02722, EC 4.2.1.20). Catalysed by tryptophan synthase alpha chain: trpA (SAMEA4412678_0097); tryptophan synthase beta chain: trpB_1 (SAMEA4412678_1037), trpB_2 (SAMEA4412678_2072).

Reaction sequence 13:
(1) L-Glutamine <=> Carbamoyl phosphate. 2 ATP + L-Glutamine + HCO3- + H2O <=> 2 ADP + Orthophosphate + L-Glutamate + Carbamoyl phosphate (R00575, EC 6.3.5.5). Catalysed by carbamoyl-phosphate synthase large subunit: carB (SAMEA4412678_1189); carbamoyl-phosphate synthase small subunit: carA (SAMEA4412678_1561).
(2) Carbamoyl phosphate <=> N-Carbamoyl-L-aspartate. Carbamoyl phosphate + L-Aspartate <=> Orthophosphate + N-Carbamoyl-L-aspartate (R01397, EC 2.1.3.2). Catalysed by aspartate carbamoyltransferase catalytic subunit: pyrB (SAMEA4412678_1121); aspartate carbamoyltransferase regulatory subunit: pyrI (SAMEA4412678_1118).
(3) N-Carbamoyl-L-aspartate <=> (S)-Dihydroorotate. (S)-Dihydroorotate + H2O <=> N-Carbamoyl-L-aspartate (R01993, EC 3.5.2.3). Catalysed by dihydroorotase: pyrC (SAMEA4412678_1687).
(4) (S)-Dihydroorotate <=> Orotate. (S)-Dihydroorotate + Fumarate <=> Orotate + Succinate (R01867, EC 1.3.98.1). Catalysed by dihydroorotate dehydrogenase (fumarate): pyrDA (SAMEA4412678_1339).
(5) Orotate + 5-Phospho-alpha-D-ribose 1-diphosphate <=> Orotidine 5'-phosphate. Orotidine 5'-phosphate + Diphosphate <=> Orotate + 5-Phospho-alpha-D-ribose 1-diphosphate (R01870, EC 2.4.2.10). Catalysed by orotate phosphoribosyltransferase: pyrE (SAMEA4412678_0925).
(6) Orotidine 5'-phosphate <=> UMP. Orotidine 5'-phosphate <=> UMP + CO2 (R00965, EC 4.1.1.23). Catalysed by orotidine-5'-phosphate decarboxylase: pyrF (SAMEA4412678_1512).

Reaction sequence 14:
(1) L-Aspartate <=> 4-Phospho-L-aspartate. ATP + L-Aspartate <=> ADP + 4-Phospho-L-aspartate (R00480, EC 2.7.2.4). Catalysed by aspartate kinase: lysC (SAMEA4412678_0236).
(2) 4-Phospho-L-aspartate <=> L-Aspartate 4-semialdehyde. L-Aspartate 4-semialdehyde + Orthophosphate + NADP+ <=> 4-Phospho-L-aspartate + NADPH + H+ (R02291, EC 1.2.1.11). Catalysed by aspartate-semialdehyde dehydrogenase: asd (SAMEA4412678_1895).
(3) L-Aspartate 4-semialdehyde <=> L-Homoserine. L-Homoserine + NAD+ <=> L-Aspartate 4-semialdehyde + NADH + H+ (R01773, EC 1.1.1.3). Catalysed by homoserine dehydrogenase: hom (SAMEA4412678_0029). Alternatively: L-Homoserine + NADP+ <=> L-Aspartate 4-semialdehyde + NADPH + H+ (R01775, EC 1.1.1.3). Catalysed by homoserine dehydrogenase: hom.
(4) L-Homoserine <=> O-Phospho-L-homoserine. ATP + L-Homoserine <=> ADP + O-Phospho-L-homoserine (R01771, EC 2.7.1.39). Catalysed by homoserine kinase type II: thrB (SAMEA4412678_0746).
(5) O-Phospho-L-homoserine <=> L-Threonine. O-Phospho-L-homoserine + H2O <=> L-Threonine + Orthophosphate (R01466, EC 4.2.3.1). Catalysed by threonine synthase: thrC (SAMEA4412678_0140).

Reaction sequence 15:
(1) UDP <=> dUDP. Reaction R02018 (nrdA, nrdB), as in step 7 of reaction sequence 8.
(2) dUDP <=> dUTP. Reaction R02331 (ndk), as in step 8 of reaction sequence 8.
(3) dUTP <=> dUMP. dUTP + H2O <=> dUMP + Diphosphate (R02100, EC 3.6.1.23). Catalysed by dUTP diphosphatase: dut (SAMEA4412678_1741).
(4) dUMP <=> dTMP. dUMP + 5,10-Methylenetetrahydrofolate <=> Dihydrofolate + dTMP (R02101, EC 2.1.1.45). Catalysed by thymidylate synthase: thyA (SAMEA4412678_0740).
(5) dTMP <=> dTDP. ATP + dTMP <=> ADP + dTDP (R02094, EC 2.7.4.9). Catalysed by dTMP kinase: tmk (SAMEA4412678_0005).
(6) dTDP <=> dTTP. ATP + dTDP <=> ADP + dTTP (R02093, EC 2.7.4.6). Catalysed by nucleoside-diphosphate kinase: ndk.

Reaction sequence 16:
(1) IMP <=> Xanthosine 5'-phosphate. IMP + NAD+ + H2O <=> Xanthosine 5'-phosphate + NADH + H+ (R01130, EC 1.1.1.205). Catalysed by IMP dehydrogenase: guaB (SAMEA4412678_1738).
(2) Xanthosine 5'-phosphate <=> GMP. ATP + Xanthosine 5'-phosphate + Ammonia <=> AMP + Diphosphate + GMP (R01230, EC 6.3.5.2). Catalysed by GMP synthase (glutamine-hydrolysing): guaA (SAMEA4412678_0574). Alternatively: ATP + Xanthosine 5'-phosphate + L-Glutamine + H2O <=> AMP + Diphosphate + GMP + L-Glutamate (R01231, EC 6.3.5.2). Catalysed by GMP synthase (glutamine-hydrolysing): guaA.
(3) GMP <=> GDP. ATP + GMP <=> ADP + GDP (R00332, EC 2.7.4.8). Catalysed by guanylate kinase: gmk (SAMEA4412678_0634).
(4) GDP <=> GTP. ATP + GDP <=> ADP + GTP (R00330, EC 2.7.4.6). Catalysed by nucleoside-diphosphate kinase: ndk.

Reaction sequence 17:
(1) UMP <=> UDP. ATP + UMP <=> ADP + UDP (R00158, EC 2.7.4.22). Catalysed by uridylate kinase: pyrH (SAMEA4412678_0192).
(2) UDP <=> UTP. ATP + UDP <=> ADP + UTP (R00156, EC 2.7.4.6). Catalysed by nucleoside-diphosphate kinase: ndk.
(3) UTP <=> CTP. ATP + UTP + Ammonia <=> ADP + Orthophosphate + CTP (R00571, EC 6.3.4.2). Catalysed by CTP synthase: pyrG (SAMEA4412678_0633). Alternatively: ATP + UTP + L-Glutamine + H2O <=> ADP + Orthophosphate + CTP + L-Glutamate (R00573, EC 6.3.4.2). Catalysed by CTP synthase: pyrG.
(4) CTP <=> CDP. ATP + CDP <=> ADP + CTP (R00570, EC 2.7.4.6). Catalysed by nucleoside-diphosphate kinase: ndk.

Reaction sequence 18:
(1) Sedoheptulose 7-phosphate <=> D-glycero-beta-D-manno-Heptose 7-phosphate (R05645, EC 5.3.1.28). Catalysed by D-sedoheptulose 7-phosphate isomerase: gmhA (SAMEA4412678_0306).
(2) D-glycero-beta-D-manno-Heptose 7-phosphate <=> D-glycero-beta-D-manno-Heptose 1,7-bisphosphate. ATP + D-glycero-beta-D-manno-Heptose 7-phosphate <=> ADP + D-glycero-beta-D-manno-Heptose 1,7-bisphosphate (R05646, EC 2.7.1.167). Catalysed by D-glycero-beta-D-manno-heptose-7-phosphate kinase: hldE_2 (SAMEA4412678_1967).
(3) D-glycero-beta-D-manno-Heptose 1,7-bisphosphate <=> D-glycero-beta-D-manno-Heptose 1-phosphate. D-glycero-beta-D-manno-Heptose 1,7-bisphosphate + H2O <=> D-glycero-beta-D-manno-Heptose 1-phosphate + Orthophosphate (R05647, EC 3.1.3.82). Catalysed by D-glycero-D-manno-heptose 1,7-bisphosphate phosphatase: gmhB (SAMEA4412678_1626).
(4) D-glycero-beta-D-manno-Heptose 1-phosphate <=> ADP-D-glycero-beta-D-manno-heptose. ATP + D-glycero-beta-D-manno-Heptose 1-phosphate <=> Diphosphate + ADP-D-glycero-beta-D-manno-heptose (R05644, EC 2.7.7.70). Catalysed by D-glycero-beta-D-manno-heptose 1-phosphate adenylyltransferase: hldE_1 (SAMEA4412678_1182).
(5) ADP-D-glycero-beta-D-manno-heptose <=> ADP-L-glycero-beta-D-manno-heptose (R05176, EC 5.1.3.20). Catalysed by ADP-L-glycero-D-manno-heptose 6-epimerase: hldD (SAMEA4412678_1336).

Reaction sequence 19:
(1) 2-Oxoglutarate + Enzyme N6-(lipoyl)lysine => [Dihydrolipoyllysine-residue succinyltransferase] S-succinyldihydrolipoyllysine. 2-Oxoglutarate + Thiamin diphosphate <=> 3-Carboxy-1-hydroxypropyl-ThPP + CO2 (R00621, EC 1.2.4.2). Catalysed by 2-oxoglutarate dehydrogenase E1 component: sucA (SAMEA4412678_2125). Then: 3-Carboxy-1-hydroxypropyl-ThPP + Enzyme N6-(lipoyl)lysine <=> [Dihydrolipoyllysine-residue succinyltransferase] S-succinyldihydrolipoyllysine + Thiamin diphosphate (R03316, EC 1.2.4.2). Catalysed by 2-oxoglutarate dehydrogenase E1 component: sucA. Alternatively: 2-Oxoglutarate + Enzyme N6-(lipoyl)lysine <=> [Dihydrolipoyllysine-residue succinyltransferase] S-succinyldihydrolipoyllysine + CO2 (R01700, EC 1.2.4.2). Catalysed by 2-oxoglutarate dehydrogenase E1 component: sucA.
(2) [Dihydrolipoyllysine-residue succinyltransferase] S-succinyldihydrolipoyllysine => Succinyl-CoA + Enzyme N6-(dihydrolipoyl)lysine. Succinyl-CoA + Enzyme N6-(dihydrolipoyl)lysine <=> CoA + [Dihydrolipoyllysine-residue succinyltransferase] S-succinyldihydrolipoyllysine (R02570, EC 2.3.1.61). Catalysed by 2-oxoglutarate dehydrogenase E2 component (dihydrolipoamide succinyltransferase): sucB (SAMEA4412678_2126).
(3) Enzyme N6-(dihydrolipoyl)lysine <=> Enzyme N6-(lipoyl)lysine. Enzyme N6-(dihydrolipoyl)lysine + NAD+ <=> Enzyme N6-(lipoyl)lysine + NADH + H+ (R07618, EC 1.8.1.4). Catalysed by dihydrolipoyl dehydrogenase: lpdA (SAMEA4412678_0913), lpd (SAMEA4412678_0980), pdhD (SAMEA4412678_1047).
(4) Succinyl-CoA <=> Succinate. ATP + Succinate + CoA <=> ADP + Orthophosphate + Succinyl-CoA (R00405, EC 6.2.1.5). Catalysed by succinyl-CoA synthetase alpha subunit: sucD (SAMEA4412678_0214); succinyl-CoA synthetase beta subunit: sucC (SAMEA4412678_0215).
(5) Succinate <=> Fumarate. Quinone + Succinate <=> Hydroquinone + Fumarate (R02164, EC 1.3.5.1). Catalysed by succinate dehydrogenase flavoprotein subunit: sdhA (SAMEA4412678_2122); succinate dehydrogenase iron-sulfur subunit: sdhB (SAMEA4412678_2123); succinate dehydrogenase cytochrome b subunit: sdhC (SAMEA4412678_2120); succinate dehydrogenase membrane anchor subunit: sdhD (SAMEA4412678_2121).
(6) Fumarate <=> (S)-Malate. (S)-Malate <=> Fumarate + H2O (R01082, EC 4.2.1.2). Catalysed by fumarate hydratase, class II: fumC (SAMEA4412678_0728).
(7) (S)-Malate <=> Oxaloacetate. (S)-Malate + NAD+ <=> Oxaloacetate + NADH + H+ (R00342, EC 1.1.1.37). Catalysed by malate dehydrogenase: mdh (SAMEA4412678_2119).

Reaction sequence 20:
(1) L-Aspartate <=> Iminoaspartate. L-Aspartate + Oxygen <=> Iminoaspartate + Hydrogen peroxide (R00481, EC 1.4.3.16). Catalysed by L-aspartate oxidase: nadB (SAMEA4412678_2139).
(2) Iminoaspartate <=> Quinolinate. Quinolinate + 2 H2O + Orthophosphate <=> Iminoaspartate + Glycerone phosphate (R04292, EC 2.5.1.72). Catalysed by quinolinate synthase: nadA (SAMEA4412678_2138).
(3) Quinolinate <=> Nicotinate D-ribonucleotide. Nicotinate D-ribonucleotide + Diphosphate + CO2 <=> Quinolinate + 5-Phospho-alpha-D-ribose 1-diphosphate (R03348, EC 2.4.2.19). Catalysed by nicotinate-nucleotide pyrophosphorylase (carboxylating): nadC (SAMEA4412678_2136).
(4) Nicotinate D-ribonucleotide <=> Deamino-NAD+. ATP + Nicotinate D-ribonucleotide <=> Diphosphate + Deamino-NAD+ (R03005, EC 2.7.7.18). Catalysed by nicotinate-nucleotide adenylyltransferase: nadD (SAMEA4412678_1722).
(5) Deamino-NAD+ <=> NAD+. ATP + Deamino-NAD+ + Ammonia <=> AMP + Diphosphate + NAD+ (R00189, EC 6.3.1.5). Catalysed by NAD+ synthase: nadE (SAMEA4412678_0108).

Reaction sequence 21:
(1) Pantothenate <=> D-4'-Phosphopantothenate. ATP + Pantothenate <=> ADP + D-4'-Phosphopantothenate (R03018, EC 2.7.1.33). Catalysed by biotin---[acetyl-CoA-carboxylase] ligase / type III pantothenate kinase: birA (SAMEA4412678_1183).
(2) D-4'-Phosphopantothenate <=> (R)-4'-Phosphopantothenoyl-L-cysteine. CTP + D-4'-Phosphopantothenate + L-Cysteine <=> CMP + Diphosphate + (R)-4'-Phosphopantothenoyl-L-cysteine (R04231, EC 6.3.2.5). Catalysed by phosphopantothenoylcysteine decarboxylase / phosphopantothenate---cysteine ligase: coaBC (SAMEA4412678_0720).
(3) (R)-4'-Phosphopantothenoyl-L-cysteine <=> Pantetheine 4'-phosphate. (R)-4'-Phosphopantothenoyl-L-cysteine <=> Pantetheine 4'-phosphate + CO2 (R03269, EC 4.1.1.36). Catalysed by phosphopantothenoylcysteine decarboxylase / phosphopantothenate---cysteine ligase: coaBC.
(4) Pantetheine 4'-phosphate <=> Dephospho-CoA. ATP + Pantetheine 4'-phosphate <=> Diphosphate + Dephospho-CoA (R03035, EC 2.7.7.3). Catalysed by pantetheine-phosphate adenylyltransferase: coaD (SAMEA4412678_0757).
(5) Dephospho-CoA <=> CoA. ATP + Dephospho-CoA <=> ADP + CoA (R00130, EC 2.7.1.24). Catalysed by dephospho-CoA kinase: coaE (SAMEA4412678_0735).

Reaction sequence 22:
(1) GTP <=> (8S)-3',8-Cyclo-7,8-dihydroguanosine 5'-triphosphate. GTP + S-Adenosyl-L-methionine + Reduced acceptor <=> (8S)-3',8-Cyclo-7,8-dihydroguanosine 5'-triphosphate + 5'-Deoxyadenosine + L-Methionine + Acceptor (R09394, EC 4.1.99.22). Catalysed by GTP 3',8-cyclase: moaA (SAMEA4412678_1473).
(2) (8S)-3',8-Cyclo-7,8-dihydroguanosine 5'-triphosphate <=> Precursor Z. (8S)-3',8-Cyclo-7,8-dihydroguanosine 5'-triphosphate + H2O <=> Precursor Z + Diphosphate (R11372, EC 4.6.1.17). Catalysed by cyclic pyranopterin monophosphate synthase: moaC (SAMEA4412678_1480).
(3) Precursor Z <=> Molybdopterin. Precursor Z + 2 Thiocarboxy-[sulfur-carrier protein] <=> Molybdopterin + 2 Sulfur-carrier protein (R09395, EC 2.8.1.12). Catalysed by molybdopterin synthase catalytic subunit: moaE (SAMEA4412678_1482).
(4) Molybdopterin <=> Adenylated molybdopterin. ATP + Molybdopterin <=> Diphosphate + Adenylated molybdopterin (R09726, EC 2.7.7.75). Catalysed by molybdopterin adenylyltransferase: moaB (SAMEA4412678_1474).
(5) Adenylated molybdopterin <=> Molybdoenzyme molybdenum cofactor. Adenylated molybdopterin + Molybdate <=> Molybdoenzyme molybdenum cofactor + AMP + H2O (R09735, EC 2.10.1.1). Catalysed by molybdopterin molybdotransferase: moeA (SAMEA4412678_1472).

Reaction sequence 23:
(1) IMP <=> N6-(1,2-Dicarboxyethyl)-AMP. GTP + IMP + L-Aspartate <=> GDP + Orthophosphate + N6-(1,2-Dicarboxyethyl)-AMP (R01135, EC 6.3.4.4). Catalysed by adenylosuccinate synthase: purA (SAMEA4412678_0689).
(2) N6-(1,2-Dicarboxyethyl)-AMP <=> AMP. N6-(1,2-Dicarboxyethyl)-AMP <=> Fumarate + AMP (R01083, EC 4.3.2.2). Catalysed by adenylosuccinate lyase: purB.
(3) AMP <=> ADP. ATP + AMP <=> 2 ADP (R00127, EC 2.7.4.3). Catalysed by adenylate kinase: adk (SAMEA4412678_1985).
(4) ADP <=> ATP. ATP + NDP <=> ADP + Nucleoside triphosphate (R00331, EC 2.7.4.6). Catalysed by nucleoside-diphosphate kinase: ndk.

Reaction sequence 24:
(1) D-Ribulose 5-phosphate <=> D-Arabinose 5-phosphate. D-Arabinose 5-phosphate <=> D-Ribulose 5-phosphate (R01530, EC 5.3.1.13). Catalysed by arabinose-5-phosphate isomerase: kdsD (SAMEA4412678_0017).
(2) D-Arabinose 5-phosphate <=> 3-Deoxy-D-manno-octulosonate 8-phosphate. 3-Deoxy-D-manno-octulosonate 8-phosphate + Orthophosphate <=> Phosphoenolpyruvate + D-Arabinose 5-phosphate + H2O (R03254, EC 2.5.1.55). Catalysed by 2-dehydro-3-deoxyphosphooctonate aldolase (KDO 8-P synthase): kdsA (SAMEA4412678_0644).
(3) 3-Deoxy-D-manno-octulosonate 8-phosphate <=> 3-Deoxy-D-manno-octulosonate. 3-Deoxy-D-manno-octulosonate 8-phosphate + H2O <=> 3-Deoxy-D-manno-octulosonate + Orthophosphate (R03350, EC 3.1.3.45). Catalysed by 3-deoxy-D-manno-octulosonate 8-phosphate phosphatase (KDO 8-P phosphatase): kdsC (SAMEA4412678_0949).
(4) 3-Deoxy-D-manno-octulosonate <=> CMP-3-deoxy-D-manno-octulosonate. CTP + 3-Deoxy-D-manno-octulosonate <=> Diphosphate + CMP-3-deoxy-D-manno-octulosonate (R03351, EC 2.7.7.38). Catalysed by 3-deoxy-manno-octulosonate cytidylyltransferase (CMP-KDO synthetase): kdsB (SAMEA4412678_1825).

Reaction sequence 25:
(1) Tetrahydrofolate <=> 5,10-Methylenetetrahydrofolate. 5,10-Methylenetetrahydrofolate + Glycine + H2O <=> Tetrahydrofolate + L-Serine (R00945, EC 2.1.2.1). Catalysed by glycine hydroxymethyltransferase: glyA2 (SAMEA4412678_1842).
(2) 5,10-Methylenetetrahydrofolate <=> 5,10-Methenyltetrahydrofolate. 5,10-Methylenetetrahydrofolate + NADP+ <=> 5,10-Methenyltetrahydrofolate + NADPH (R01220, EC 1.5.1.5). Catalysed by methylenetetrahydrofolate dehydrogenase (NADP+) / methenyltetrahydrofolate cyclohydrolase: folD (SAMEA4412678_0400).
(3) 5,10-Methenyltetrahydrofolate <=> 10-Formyltetrahydrofolate. 5,10-Methenyltetrahydrofolate + H2O <=> 10-Formyltetrahydrofolate + H+ (R01655, EC 3.5.4.9). Catalysed by methylenetetrahydrofolate dehydrogenase (NADP+) / methenyltetrahydrofolate cyclohydrolase: folD.
(4) 10-Formyltetrahydrofolate <=> Tetrahydrofolate. Tetrahydrofolate + Formate + ATP <=> ADP + Orthophosphate + 10-Formyltetrahydrofolate (R00943, EC 6.3.4.3). Catalysed by formate--tetrahydrofolate ligase: fhs (SAMEA4412678_1588).

Reaction sequence 26:
(1) Glycine + Lipoylprotein <=> [Protein]-S8-aminomethyldihydrolipoyllysine + CO2 (R03425, EC 1.4.4.2). Catalysed by glycine cleavage system P protein (glycine dehydrogenase): gcvP (SAMEA4412678_1595).
(2) [Protein]-S8-aminomethyldihydrolipoyllysine + Tetrahydrofolate <=> Dihydrolipoylprotein + 5,10-Methylenetetrahydrofolate + Ammonia (R04125, EC 2.1.2.10). Catalysed by glycine cleavage system T protein (aminomethyltransferase): gcvT (SAMEA4412678_0695).
(3) Dihydrolipoylprotein <=> Lipoylprotein. Dihydrolipoylprotein + NAD+ <=> Lipoylprotein + NADH + H+ (R03815, EC 1.8.1.4). Catalysed by dihydrolipoyl dehydrogenase: lpdA, lpd, pdhD.
(4) From the substrate of step 2: Glycine + Tetrahydrofolate <=> Ammonia + 5,10-Methylenetetrahydrofolate. Glycine + Tetrahydrofolate + NAD+ <=> 5,10-Methylenetetrahydrofolate + Ammonia + CO2 + NADH + H+ (R01221, EC 1.4.1.27). Catalysed by glycine cleavage system P protein (glycine dehydrogenase): gcvP; dihydrolipoyl dehydrogenase: lpdA, lpd, pdhD; glycine cleavage system T protein (aminomethyltransferase): gcvT; glycine cleavage system H protein: gcvH (SAMEA4412678_0694).

Reaction sequence 27:
(1) 3-Methyl-2-oxobutanoic acid + Acetyl-CoA <=> alpha-Isopropylmalate. alpha-Isopropylmalate + CoA <=> Acetyl-CoA + 3-Methyl-2-oxobutanoic acid + H2O (R01213, EC 2.3.3.13). Catalysed by 2-isopropylmalate synthase: leuA (SAMEA4412678_1906).
(2) alpha-Isopropylmalate => (2R,3S)-3-Isopropylmalate. alpha-Isopropylmalate <=> 2-Isopropylmaleate + H2O (R03968, EC 4.2.1.33). Catalysed by 3-isopropylmalate/(R)-2-methylmalate dehydratase large subunit: leuC (SAMEA4412678_0199); 3-isopropylmalate/(R)-2-methylmalate dehydratase small subunit: leuD1 (SAMEA4412678_0203). Then: (2R,3S)-3-Isopropylmalate <=> 2-Isopropylmaleate + H2O (R04001, EC 4.2.1.33). Catalysed by 3-isopropylmalate/(R)-2-methylmalate dehydratase large subunit: leuC; 3-isopropylmalate/(R)-2-methylmalate dehydratase small subunit: leuD1.
(3) (2R,3S)-3-Isopropylmalate <=> 4-Methyl-2-oxopentanoate. (2R,3S)-3-Isopropylmalate + NAD+ <=> (2S)-2-Isopropyl-3-oxosuccinate + NADH + H+ (R04426, EC 1.1.1.85). Catalysed by 3-isopropylmalate dehydrogenase: leuB (SAMEA4412678_0210). Then: 4-Methyl-2-oxopentanoate + CO2 <=> (2S)-2-Isopropyl-3-oxosuccinate (R01652). Non-enzymatic.

Reaction sequence 28 (genes listed for only part of it):
(1) Acetyl-CoA <=> Malonyl-CoA. ATP + Acetyl-CoA + HCO3- <=> ADP + Orthophosphate + Malonyl-CoA (R00742, EC 6.4.1.2). Catalysed by acetyl-CoA carboxylase, biotin carboxylase subunit: accC (SAMEA4412678_1044); acetyl-CoA carboxylase carboxyl transferase subunit alpha: accA (SAMEA4412678_0300); acetyl-CoA carboxylase carboxyl transferase subunit beta: accD (SAMEA4412678_0095); acetyl-CoA carboxylase biotin carboxyl carrier protein: accB (SAMEA4412678_1043).
(2) Malonyl-CoA <=> Malonyl-[acyl-carrier protein]. Malonyl-CoA + Acyl-carrier protein <=> CoA + Malonyl-[acyl-carrier protein] (R01626, EC 2.3.1.39). Catalysed by [acyl-carrier-protein] S-malonyltransferase: fabD (SAMEA4412678_1739).
(3) From the substrate of step 1: Acetyl-CoA <=> Acetyl-[acyl-carrier protein]. Reaction R01624. No gene is listed for this step.
(4) Acetyl-[acyl-carrier protein] + Malonyl-[acyl-carrier protein] <=> Acetoacetyl-[acp]. Reaction R04355 (fabB, fabF_3, fabF_1, fabF_2), as in step 1 of reaction sequence 1.
  Alternative to steps 3-4: Acetyl-CoA + Malonyl-[acyl-carrier protein] <=> Acetoacetyl-[acp]. Acetyl-CoA + Malonyl-[acyl-carrier protein] <=> Acetoacetyl-[acp] + CoA + CO2 (R10707, EC 2.3.1.180). Catalysed by 3-oxoacyl-[acyl-carrier-protein] synthase III: fabH (SAMEA4412678_0073), SAMEA4412678_0364.

Reaction sequence 29:
(1) D-Glucose 1-phosphate <=> dTDP-glucose. dTTP + D-Glucose 1-phosphate <=> Diphosphate + dTDP-glucose (R02328, EC 2.7.7.24). Catalysed by glucose-1-phosphate thymidylyltransferase: rmlA2 (SAMEA4412678_0552).
(2) dTDP-glucose <=> dTDP-4-oxo-6-deoxy-D-glucose. dTDP-glucose <=> dTDP-4-oxo-6-deoxy-D-glucose + H2O (R06513, EC 4.2.1.46). Catalysed by dTDP-glucose 4,6-dehydratase: rffG (SAMEA4412678_0550).
(3) dTDP-4-oxo-6-deoxy-D-glucose <=> dTDP-4-dehydro-beta-L-rhamnose (R06514, EC 5.1.3.13). Catalysed by dTDP-4-dehydrorhamnose 3,5-epimerase: rfbC_1 (SAMEA4412678_0556), rfbC_2 (SAMEA4412678_1627).
(4) dTDP-4-dehydro-beta-L-rhamnose <=> dTDP-L-rhamnose. dTDP-L-rhamnose + NADP+ <=> dTDP-4-dehydro-beta-L-rhamnose + NADPH + H+ (R02777, EC 1.1.1.133). Catalysed by dTDP-4-dehydrorhamnose reductase: rfbD (SAMEA4412678_0557).

Reaction sequence 30:
(1) Octanoyl-[acp] <=> [Lipoyl-carrier protein E2]-N6-octanoyl-L-lysine. Octanoyl-[acp] + Lipoyl-carrier protein E2 <=> [Lipoyl-carrier protein E2]-N6-octanoyl-L-lysine + Acyl-carrier protein (R12427, EC 2.3.1.181). Catalysed by lipoyl(octanoyl) transferase: lipB (SAMEA4412678_1913).
(2) [Lipoyl-carrier protein E2]-N6-octanoyl-L-lysine <=> Enzyme N6-(dihydrolipoyl)lysine. [Lipoyl-carrier protein E2]-N6-octanoyl-L-lysine + [Fe-S] cluster scaffold protein carrying a [4Fe-4S]2+ cluster + 2 S-Adenosyl-L-methionine + 2 Reduced [2Fe-2S] ferredoxin + 8 H+ <=> Enzyme N6-(dihydrolipoyl)lysine + [Fe-S] cluster scaffold protein + 2 Hydrogen sulfide + 4 Fe2+ + 2 L-Methionine + 2 5'-Deoxyadenosine + 2 Oxidized [2Fe-2S] ferredoxin (R12423, EC 2.8.1.8). Catalysed by lipoyl synthase: lipA (SAMEA4412678_1912).
(3) From the substrate of step 1: Octanoyl-[acp] <=> [Glycine cleavage system H]-N6-octanoyl-L-lysine. Octanoyl-[acp] + Glycine cleavage system H <=> [Glycine cleavage system H]-N6-octanoyl-L-lysine + Acyl-carrier protein (R12428, EC 2.3.1.181). Catalysed by lipoyl(octanoyl) transferase: lipB.
(4) [Glycine cleavage system H]-N6-octanoyl-L-lysine <=> Dihydrolipoylprotein. [Glycine cleavage system H]-N6-octanoyl-L-lysine + [Fe-S] cluster scaffold protein carrying a [4Fe-4S]2+ cluster + 2 S-Adenosyl-L-methionine + 2 Reduced [2Fe-2S] ferredoxin + 8 H+ <=> Dihydrolipoylprotein + [Fe-S] cluster scaffold protein + 2 Hydrogen sulfide + 4 Fe2+ + 2 L-Methionine + 2 5'-Deoxyadenosine + 2 Oxidized [2Fe-2S] ferredoxin (R12424, EC 2.8.1.8). Catalysed by lipoyl synthase: lipA.

Reaction sequence 31:
(1) 5-(2-Hydroxyethyl)-4-methylthiazole <=> 4-Methyl-5-(2-phosphooxyethyl)thiazole. ATP + 5-(2-Hydroxyethyl)-4-methylthiazole <=> ADP + 4-Methyl-5-(2-phosphooxyethyl)thiazole (R04448, EC 2.7.1.50). Catalysed by hydroxyethylthiazole kinase: thiM (SAMEA4412678_2153).
(2) New starting compound: 4-Amino-5-hydroxymethyl-2-methylpyrimidine <=> 4-Amino-2-methyl-5-(phosphooxymethyl)pyrimidine. ATP + 4-Amino-5-hydroxymethyl-2-methylpyrimidine <=> ADP + 4-Amino-2-methyl-5-(phosphooxymethyl)pyrimidine (R03471, EC 2.7.1.49). Catalysed by hydroxymethylpyrimidine/phosphomethylpyrimidine kinase: thiD (SAMEA4412678_2152).
(3) 4-Amino-2-methyl-5-(phosphooxymethyl)pyrimidine <=> 4-Amino-5-hydroxymethyl-2-methylpyrimidine diphosphate. ATP + 4-Amino-2-methyl-5-(phosphooxymethyl)pyrimidine <=> ADP + 4-Amino-5-hydroxymethyl-2-methylpyrimidine diphosphate (R04509, EC 2.7.4.7). Catalysed by hydroxymethylpyrimidine/phosphomethylpyrimidine kinase: thiD.
(4) 4-Amino-5-hydroxymethyl-2-methylpyrimidine diphosphate + 4-Methyl-5-(2-phosphooxyethyl)thiazole <=> Thiamin monophosphate. 4-Amino-5-hydroxymethyl-2-methylpyrimidine diphosphate + 4-Methyl-5-(2-phosphooxyethyl)thiazole <=> Diphosphate + Thiamin monophosphate (R03223, EC 2.5.1.3). Catalysed by thiamine-phosphate pyrophosphorylase: thiE (SAMEA4412678_0124).

Reaction sequence 32:
(1) Chorismate <=> Prephenate (R01715, EC 5.4.99.5). Catalysed by chorismate mutase / prephenate dehydratase: pheA (SAMEA4412678_0196).
(2) Prephenate <=> Phenylpyruvate. Prephenate <=> Phenylpyruvate + H2O + CO2 (R01373, EC 4.2.1.51). Catalysed by chorismate mutase / prephenate dehydratase: pheA.
(3) Phenylpyruvate <=> L-Phenylalanine. L-Phenylalanine + 2-Oxoglutarate <=> Phenylpyruvate + L-Glutamate (R00694, EC 2.6.1.57). Catalysed by aromatic-amino-acid transaminase: tyrB (SAMEA4412678_1631).

Reaction sequence 33:
(1) Chorismate <=> Prephenate. Reaction R01715 (pheA), as in step 1 of reaction sequence 32.
(2) Prephenate <=> 3-(4-Hydroxyphenyl)pyruvate. Prephenate + NAD+ <=> 3-(4-Hydroxyphenyl)pyruvate + CO2 + NADH + H+ (R01728, EC 1.3.1.12). Catalysed by prephenate dehydrogenase: tyrC (SAMEA4412678_0558).
(3) 3-(4-Hydroxyphenyl)pyruvate <=> L-Tyrosine. L-Tyrosine + 2-Oxoglutarate <=> 3-(4-Hydroxyphenyl)pyruvate + L-Glutamate (R00734, EC 2.6.1.57). Catalysed by aromatic-amino-acid transaminase: tyrB.

Reaction sequence 34:
(1) Phosphatidate <=> CDP-diacylglycerol. CTP + Phosphatidate <=> Diphosphate + CDP-diacylglycerol (R01799, EC 2.7.7.41). Catalysed by phosphatidate cytidylyltransferase: cdsA_1 (SAMEA4412678_0631), cdsA_2 (SAMEA4412678_0963).
(2) CDP-diacylglycerol <=> Phosphatidylserine. CDP-diacylglycerol + L-Serine <=> CMP + Phosphatidylserine (R01800, EC 2.7.8.8). Catalysed by CDP-diacylglycerol---serine O-phosphatidyltransferase: SAMEA4412678_0914.
(3) Phosphatidylserine <=> Phosphatidylethanolamine. Phosphatidylserine <=> Phosphatidylethanolamine + CO2 (R02055, EC 4.1.1.65). Catalysed by phosphatidylserine decarboxylase: SAMEA4412678_0413.

Name of this pathway: Metabolic pathways - Eikenella corrodens
KEGG pathway ecor01100
